Phenylalanine metabolism in Moraxella catarrhalis
Subsystem of 480.217 (emmamglass/ProbioticsAndWomensHealth), a genome-scale metabolic model of Moraxella catarrhalis. It holds 13 reactions and 16 genes.
The model file names no subsystems; reactions are grouped by the subsystem or pathway that their identifiers have in BiGG, VMH, KEGG or MetaCyc, so a group may be only a fragment of its pathway.
The model names genes by KEGG entries, such as dex:HWD60_13890. These are probably homologs, not this organism's own genes.

1. 2,3-Dehydroadipyl-Coa Hydratase (rxn37816_c), EC 4.2.1.17
   (3S)-3-Hydroxyadipyl-CoA <-> 5-Carboxy-2-pentenoyl-CoA + H2O  (cytosol)
   Genes: dex:HWD60_13890 or anx:ACH33_09500 or mcat:MC25239_00129 or ncu:F0U83_08815

2. Phenylpropanoate:NAD+ delta2-oxidoreductase (rxn01610_c), EC 1.3.1.31
   (E)-Cinnamate + NADH + H+ <-> Phenylpropanoate + NAD  (cytosol)
   Genes: cdrk:B9W14_03570

3. 3-Hydroxyadipyl-Coa Dehydrogenase (rxn37809_c), EC 1.1.1.157, 1.1.1.35
   NAD + (3S)-3-Hydroxyadipyl-CoA <-> 3-Oxoadipyl-CoA + NADH + H+  (cytosol)
   Genes: mcat:MC25239_00129

4. Succinyl-CoA:acetyl-CoA C-acyltransferase (rxn00598_c), EC 2.3.1.-, 2.3.1.16, 2.3.1.174
   Acetyl-CoA + Succinyl-CoA <-> 3-Oxoadipyl-CoA + CoA  (cytosol)
   Genes: mct:MCR_0092

5. Phenylalanine Transaminase (rxn38254_c), EC 2.6.1.1, 2.6.1.5, 2.6.1.57
   L-Glutamate + Phenylpyruvate <-> 2-Oxoglutarate + L-Phenylalanine  (cytosol)
   Genes: cku:UL82_00420 or mcat:MC25239_01660 or mct:MCR_1818

6. L-Phenylalanine,Tetrahydrobiopterin:Oxygen Oxidoreductase (4-Hydroxylating) (rxn01315_c), EC 1.14.16.1
   L-Phenylalanine + Tetrahydrobiopterin + O2 -> L-Tyrosine + H2O + Dihydrobiopterin  (cytosol)
   Genes: mbl:AAX09_09315

7. L-phenylalanine:oxygen oxidoreductase (decarboxylating) (rxn14316_c), EC 1.11.1.21, 1.11.1.7, 1.13.12.9
   O2 + L-Phenylalanine -> H2O + CO2 + 2-Phenylacetamide  (cytosol)

8. 2-phenylacetamide amidohydrolase (rxn32389_c), EC 3.5.1.4
   2-Phenylacetamide + H2O + H+ <-> NH3 + PACT  (cytosol)
   Genes: lagg:B0E33_10030

9. Phenylacetate-Coa Ligase (rxn30045_c), EC 6.2.1.30
   PACT + ATP + CoA -> Phenylacetyl-CoA + PPi + AMP + 2 H+  (cytosol)
   Genes: dba:Dbac_1405

10. R09840 (rxn16681_c), EC 3.1.2.-
   H2O + Phenylacetyl-CoA -> 2-phenylacetate + CoA + H+  (cytosol)
   Genes: koc:AB185_21660

11. Phenylacetyl-Coa:Oxygen Oxidoreductase (1,2-Epoxidizing) (rxn16679_c), EC 1.14.13.149
   NADPH + O2 + H+ + Phenylacetyl-CoA -> 2-(1,2-Epoxy-1,2-dihydrophenyl)acetyl-CoA + H2O + NADP  (cytosol)
   Genes: slau:SLA_0398

12. Phenylpyruvate Dioxygenase (rxn38314_c), EC 1.13.11.27
   O2 + Phenylpyruvate -> 2-Hydroxyphenylacetate + CO2  (cytosol)
   Genes: mct:MCR_1012

13. Caffeoyl-CoA O-methyltransferase (rxn33688_c), EC 2.1.1.104
   Caffeoyl-CoA + S-Adenosyl-L-methionine <-> Feruloyl-CoA + S-Adenosyl-homocysteine + H+  (cytosol)
   Genes: clac:EG342_02850

Genes: dex:HWD60_13890, anx:ACH33_09500, mcat:MC25239_00129, ncu:F0U83_08815, mbl:AAX09_09315, dba:Dbac_1405, koc:AB185_21660, lagg:B0E33_10030, slau:SLA_0398, cdrk:B9W14_03570, cku:UL82_00420, mcat:MC25239_01660, mct:MCR_1818, mct:MCR_1012, mct:MCR_0092, clac:EG342_02850